Unassigned in Mycobacterium avium subsp paratuberculosis JQ5
Subsystem of AGORA2 Mycobacterium avium subsp paratuberculosis JQ5, a genome-scale metabolic model of Mycobacterium avium subsp paratuberculosis JQ5, version 2.01. It holds 4 reactions and 4 genes.
Reactions are grouped by the subsystem they have in other AGORA2 strains.

1. Propanoate:CoA ligase (AMP-forming) irreversible (r0318i)
   ATP + H+ + Propionate → Propinol adenylate + Diphosphate  (cytoplasm)
   Genes: GYW_RS0106190 or WP_029245278.1

2. Propinol Adenylate:Coa Ligase (AMP-Forming) Ec:6.2.1.17 Ec:6.2.1.1 (r0220)
   Propinol adenylate + CoA ⇌ AMP + H+ + Propanoyl-CoA  (cytoplasm)
   Genes: GYW_RS0106190 or WP_029245278.1

3. Isocitrate:NADP+ Oxidoreductase (Decarboxylating) Ec:1.1.1.42 (r0422)
   Isocitrate + NADP+ ⇌ oxalatosuccinate(3-) + H+ + NADPH  (cytoplasm)
   Genes: GYW_RS0112230 or GYW_RS0112225

4. Oxalosuccinate:NADP+ Oxidoreductase (Decarboxylating) Ec:1.1.1.42 (r0082)
   oxalatosuccinate(3-) + H+ → 2-Oxoglutarate + CO2  (cytoplasm)
   Genes: GYW_RS0112230 or GYW_RS0112225

Genes: GYW_RS0112230, GYW_RS0112225, GYW_RS0106190, WP_029245278.1